# Biosynthesis of unsaturated fatty acids - Arthrobacter sp. YN
KEGG pathway arn01040
Organism: Arthrobacter sp. YN (Prokaryotes > Bacteria > Actinomycetota > Arthrobacter)
Derived from the reference map by orthology, which does not show that the pathway is active here.
Only part of this genome's gene assignments is listed here.
Class: Metabolism > Lipid metabolism

## Reactions
* (6Z,9Z,12Z,15Z,18Z,21Z)-Tetracosahexaenoyl-CoA => (2E,6Z,9Z,12Z,15Z,18Z,21Z)-Tetracosaheptaenoyl-CoA. (6Z,9Z,12Z,15Z,18Z,21Z)-Tetracosahexaenoyl-CoA + Oxygen <=> (2E,6Z,9Z,12Z,15Z,18Z,21Z)-Tetracosaheptaenoyl-CoA + Hydrogen peroxide (R07934, EC 1.3.3.6). Catalysed by acyl-CoA oxidase: CGK93_12455.
* (6Z,9Z,12Z,15Z,18Z)-Tetracosapentaenoyl-CoA => (2E,6Z,9Z,12Z,15Z,18Z)-Tetracosahexaenoyl-CoA. (6Z,9Z,12Z,15Z,18Z)-Tetracosapentaenoyl-CoA + Oxygen <=> (2E,6Z,9Z,12Z,15Z,18Z)-Tetracosahexaenoyl-CoA + Hydrogen peroxide (R07950, EC 1.3.3.6). Catalysed by acyl-CoA oxidase: CGK93_12455.
* Palmitoyl-CoA => Hexadecanoic acid. Palmitoyl-CoA + H2O <=> CoA + Hexadecanoic acid (R01274, EC 3.1.2.2, 3.1.2.20, 3.1.2.-). Catalysed by acyl-CoA thioesterase I: CGK93_15295, CGK93_16130; acyl-CoA thioesterase II: CGK93_13770, CGK93_22620; acyl-CoA thioesterase: CGK93_21720.
